Tryptophan metabolism in Mycobacterium indicus pranii MTCC 9506
Subsystem of Path2Models BMID000000142069, a genome-scale metabolic model of Mycobacterium indicus pranii MTCC 9506. It holds 11 reactions and 50 genes.
The model assigns no subsystems; reactions are grouped by the KEGG pathway of their KEGG reaction, so a group may be only a fragment of its pathway. Arrows are two-way because the pipeline did not curate directions.

1. (S)-3-Hydroxybutanoyl-CoA:NAD+ oxidoreductase, EC 1.1.1.157, 1.1.1.211, 1.1.1.35
   H(+) + NADH(2-) + acetoacetyl-CoA(4-) <-> (S)-3-hydroxybutanoyl-CoA(4-) + NAD(+)  (intracellular)
   Genes: MIP_01435 or MIP_06931

2. (S)-3-Hydroxybutanoyl-CoA hydro-lyase, EC 4.2.1.-, 4.2.1.116, 4.2.1.17, 4.2.1.55
   H2O + crotonoyl-CoA(4-) <-> (S)-3-hydroxybutanoyl-CoA(4-)  (intracellular)
   Genes: MIP_00590 or MIP_00965 or MIP_01012 or MIP_01046 or MIP_01435 or MIP_01501 or MIP_01584 or MIP_01775 or MIP_01777 or MIP_01909 or MIP_02461 or MIP_02732 or MIP_04675 or MIP_05128 or MIP_05294 or MIP_05653 or MIP_06656 or MIP_06659 or MIP_06716 or MIP_06950 or MIP_07373

3. Acetyl-CoA:acetyl-CoA C-acetyltransferase, EC 2.3.1.16, 2.3.1.9
   CoA + acetoacetyl-CoA(4-) <-> 2 acetyl-CoA(4-)  (intracellular)
   Genes: MIP_00213 or MIP_00215 or MIP_00318 or MIP_00959 or MIP_00974 or MIP_01002 or MIP_01256 or MIP_01433 or MIP_01517 or MIP_01569 or MIP_01780 or MIP_02216 or MIP_02256 or MIP_02948 or MIP_03985 or MIP_05710 or MIP_07297

4. R02670, EC 1.11.1.21, 1.11.1.6
   2 H(+) + 2 hydrogen peroxide + 2 superoxide + Cinnavalininate <-> 2 3-hydroxyanthranilate + 4 dioxygen  (intracellular)
   Genes: MIP_05054 or MIP_05918 or MIP_03589

5. 5-Hydroxykynurenamine:oxygen oxidoreductase(deaminating)(flavin-containing), EC 1.4.3.4
   H2O + 5-hydroxykynurenamine + dioxygen <-> NH4(+) + H2O + hydrogen peroxide + quinoline-4,6-diol  (intracellular)
   Genes: MIP_01858 or MIP_03480 or MIP_05903

6. 3-Hydroxykynurenamine:oxygen oxidoreductase(deaminating)(flavin-containing), EC 1.4.3.4
   dioxygen + 3-Hydroxykynurenamine <-> NH4(+) + hydrogen peroxide + quinoline-4,8-diol  (intracellular)
   Genes: MIP_01858 or MIP_03480 or MIP_05903

7. 5-Hydroxytryptamine:oxygen oxidoreductase(deaminating)(flavin-containing), EC 1.4.3.21, 1.4.3.22, 1.4.3.4
   H(+) + H2O + serotonin + dioxygen <-> H(+) + (5-hydroxyindol-3-yl)acetaldehyde + NH4(+) + hydrogen peroxide  (intracellular)
   Genes: MIP_01858 or MIP_03480 or MIP_05903

8. Tryptamine:oxygen oxidoreductase(deaminating), EC 1.4.3.21, 1.4.3.22, 1.4.3.4
   H(+) + H2O + dioxygen + tryptaminium <-> H(+) + NH4(+) + hydrogen peroxide + indole-3-acetaldehyde  (intracellular)
   Genes: MIP_01858 or MIP_03480 or MIP_05903

9. 3-(indol-3-yl)pyruvate carboxy-lyase [(2-indol-3-yl)acetaldehyde-forming], EC 4.1.1.43, 4.1.1.74
   H(+) + 3-(indol-3-yl)pyruvate <-> CO(2) + indole-3-acetaldehyde  (intracellular)
   Genes: MIP_01423

10. Glutaryl-CoA:(acceptor) 2,3-oxidoreductase (decarboxylating), EC 1.3.8.6, 1.3.99.7
   CO(2) + crotonoyl-CoA(4-) + a reduced electron-transfer flavoprotein <-> Electron-transferring flavoprotein + glutaryl-CoA(5-)  (intracellular)
   Genes: MIP_07078

11. Indole-3-acetamide amidohydrolase, EC 3.5.1.4
   H2O + indole-3-acetamide <-> NH4(+) + indole-3-acetate  (intracellular)
   Genes: MIP_02106 or MIP_02836 or MIP_05408